Sulfur metabolism in Homo sapiens
Subsystem of blankName (saracardoso/Metabolic_Models), a genome-scale metabolic model of Homo sapiens. It holds 8 reactions and 7 genes.

reaction | equation | compartment | EC | gene rule | PMID
MAR03861 | 3-sulfinoalanine + AKG + H+ -> 3-sulfinylpyruvic acid + glutamate | cytosol | 2.6.1.1 | GOT1 | -
MAR03851 | 3-sulfinylpyruvic acid + H2O -> H+ + pyruvate + sulfite | cytosol | - | - | -
MAR03866 | 3-sulfinylpyruvic acid + H2O -> H+ + pyruvate + sulfite | mitochondria | - | - | -
MAR03915 | SAM + THF -> 5-methyl-THF + SAH | cytosol | 2.1.1.8 | HNMT | - Closed in the default model.
MAR04084 | H2O + PAP -> AMP + Pi | cytosol | 3.1.3.7 | BPNT2 or BPNT1 | 10224133
MAR04187 | H2O + PAPS -> adenylyl sulfate + Pi | cytosol | 3.1.3.7 | BPNT2 or BPNT1 | 10224133
MAR04701 | dimethylglycine + H+ + SAH -> SAM + sarcosine | cytosol | 1.5.8.4 | SARDH or DMGDH | - Closed in the default model.
MAR04840 | H2O + H2S2O3 -> 2 H+ + H2S + sulfate | cytosol | 1.1.1.50 | AKR1C4 | -

Genes: GOT1, HNMT, BPNT2, BPNT1, SARDH, DMGDH, AKR1C4